One subsystem of ecModel_batch_improved (Yeast-Species-GEMs, ec_yHMPu5000034710_Kluyveromyces_dobzhanskii_GEM), a genome-scale metabolic model of an organism that the file does not name: 36 reactions and 14 genes.

1. L-lactaldehyde:NADP+ 1-oxidoreductase, EC 1.1.1.-, 1.1.1.21, 1.1.1.265, 1.1.1.283
   H+ + methylglyoxal + NADPH => (S)-lactaldehyde + NADP(+)  (cytoplasm)
   Genes: A0A0A8LAC4_9SACH or A0A0A8L6B9_9SACH or A0A0A8L6G1_9SACH or A0A0A8L8J0_9SACH

2. phosphatidylinositol 4-kinase (1-16:0, 2-16:1), cell envelope, EC 2.7.1.67
   ATP + 1-phosphatidyl-1D-myo-inositol (1-16:0, 2-16:1) => H+ + ADP + 1-phosphatidyl-1D-myo-inositol 4-phosphate (1-16:0, 2-16:1)  (cell envelope)
   Genes: A0A0A8LCX4_9SACH or A0A0A8L2S1_9SACH

3. PI 4-P 5-kinase (1-16:0, 2-16:1), cell envelope, EC 2.7.1.68
   ATP + 1-phosphatidyl-1D-myo-inositol 4-phosphate (1-16:0, 2-16:1) => H+ + ADP + 1-phosphatidyl-1D-myo-inositol 4,5-bisphosphate (1-16:0, 2-16:1)  (cell envelope)
   Genes: A0A0A8L5N0_9SACH

4. phosphatidylinositol 4-kinase (1-16:1, 2-16:1), cell envelope, EC 2.7.1.67
   ATP + 1-phosphatidyl-1D-myo-inositol (1-16:1, 2-16:1) => H+ + ADP + 1-phosphatidyl-1D-myo-inositol 4-phosphate (1-16:1, 2-16:1)  (cell envelope)
   Genes: A0A0A8LCX4_9SACH or A0A0A8L2S1_9SACH

5. PI 4-P 5-kinase (1-16:1, 2-16:1), cell envelope, EC 2.7.1.68
   ATP + 1-phosphatidyl-1D-myo-inositol 4-phosphate (1-16:1, 2-16:1) => H+ + ADP + 1-phosphatidyl-1D-myo-inositol 4,5-bisphosphate (1-16:1, 2-16:1)  (cell envelope)
   Genes: A0A0A8L5N0_9SACH

6. phosphatidylinositol 4-kinase (1-18:0, 2-16:1), cell envelope, EC 2.7.1.67
   ATP + 1-phosphatidyl-1D-myo-inositol (1-18:0, 2-16:1) => H+ + ADP + 1-phosphatidyl-1D-myo-inositol 4-phosphate (1-18:0, 2-16:1)  (cell envelope)
   Genes: A0A0A8LCX4_9SACH or A0A0A8L2S1_9SACH

7. PI 4-P 5-kinase (1-18:0, 2-16:1), cell envelope, EC 2.7.1.68
   ATP + 1-phosphatidyl-1D-myo-inositol 4-phosphate (1-18:0, 2-16:1) => H+ + ADP + 1-phosphatidyl-1D-myo-inositol 4,5-bisphosphate (1-18:0, 2-16:1)  (cell envelope)
   Genes: A0A0A8L5N0_9SACH

8. phosphatidylinositol 4-kinase (1-18:1, 2-16:1), cell envelope, EC 2.7.1.67
   ATP + 1-phosphatidyl-1D-myo-inositol (1-18:1, 2-16:1) => H+ + ADP + 1-phosphatidyl-1D-myo-inositol 4-phosphate (1-18:1, 2-16:1)  (cell envelope)
   Genes: A0A0A8LCX4_9SACH or A0A0A8L2S1_9SACH

9. PI 4-P 5-kinase (1-18:1, 2-16:1), cell envelope, EC 2.7.1.68
   ATP + 1-phosphatidyl-1D-myo-inositol 4-phosphate (1-18:1, 2-16:1) => H+ + ADP + 1-phosphatidyl-1D-myo-inositol 4,5-bisphosphate (1-18:1, 2-16:1)  (cell envelope)
   Genes: A0A0A8L5N0_9SACH

10. phosphatidylinositol 4-kinase (1-16:0, 2-18:1), cell envelope, EC 2.7.1.67
   ATP + 1-phosphatidyl-1D-myo-inositol (1-16:0, 2-18:1) => H+ + ADP + 1-phosphatidyl-1D-myo-inositol 4-phosphate (1-16:0, 2-18:1)  (cell envelope)
   Genes: A0A0A8LCX4_9SACH or A0A0A8L2S1_9SACH

11. PI 4-P 5-kinase (1-16:0, 2-18:1), cell envelope, EC 2.7.1.68
   ATP + 1-phosphatidyl-1D-myo-inositol 4-phosphate (1-16:0, 2-18:1) => H+ + ADP + 1-phosphatidyl-1D-myo-inositol 4,5-bisphosphate (1-16:0, 2-18:1)  (cell envelope)
   Genes: A0A0A8L5N0_9SACH

12. phosphatidylinositol 4-kinase (1-16:1, 2-18:1), cell envelope, EC 2.7.1.67
   ATP + 1-phosphatidyl-1D-myo-inositol (1-16:1, 2-18:1) => H+ + ADP + 1-phosphatidyl-1D-myo-inositol 4-phosphate (1-16:1, 2-18:1)  (cell envelope)
   Genes: A0A0A8LCX4_9SACH or A0A0A8L2S1_9SACH

13. PI 4-P 5-kinase (1-16:1, 2-18:1), cell envelope, EC 2.7.1.68
   ATP + 1-phosphatidyl-1D-myo-inositol 4-phosphate (1-16:1, 2-18:1) => H+ + ADP + 1-phosphatidyl-1D-myo-inositol 4,5-bisphosphate (1-16:1, 2-18:1)  (cell envelope)
   Genes: A0A0A8L5N0_9SACH

14. phosphatidylinositol 4-kinase (1-18:0, 2-18:1), cell envelope, EC 2.7.1.67
   ATP + 1-phosphatidyl-1D-myo-inositol (1-18:0, 2-18:1) => H+ + ADP + 1-phosphatidyl-1D-myo-inositol 4-phosphate (1-18:0, 2-18:1)  (cell envelope)
   Genes: A0A0A8LCX4_9SACH or A0A0A8L2S1_9SACH

15. PI 4-P 5-kinase (1-18:0, 2-18:1), cell envelope, EC 2.7.1.68
   ATP + 1-phosphatidyl-1D-myo-inositol 4-phosphate (1-18:0, 2-18:1) => H+ + ADP + 1-phosphatidyl-1D-myo-inositol 4,5-bisphosphate (1-18:0, 2-18:1)  (cell envelope)
   Genes: A0A0A8L5N0_9SACH

16. phosphatidylinositol 4-kinase (1-18:1, 2-18:1), cell envelope, EC 2.7.1.67
   ATP + 1-phosphatidyl-1D-myo-inositol (1-18:1, 2-18:1) => H+ + ADP + 1-phosphatidyl-1D-myo-inositol 4-phosphate (1-18:1, 2-18:1)  (cell envelope)
   Genes: A0A0A8LCX4_9SACH or A0A0A8L2S1_9SACH

17. PI 4-P 5-kinase (1-18:1, 2-18:1), cell envelope, EC 2.7.1.68
   ATP + 1-phosphatidyl-1D-myo-inositol 4-phosphate (1-18:1, 2-18:1) => H+ + ADP + 1-phosphatidyl-1D-myo-inositol 4,5-bisphosphate (1-18:1, 2-18:1)  (cell envelope)
   Genes: A0A0A8L5N0_9SACH

18. PI 4-P 5-kinase (1-16:0, 2-16:1), nucleus, EC 2.7.1.68
   ATP + 1-phosphatidyl-1D-myo-inositol 4-phosphate (1-16:0, 2-16:1) => ADP + H+ + 1-phosphatidyl-1D-myo-inositol 4,5-bisphosphate (1-16:0, 2-16:1)  (nucleus)
   Genes: A0A0A8L5N0_9SACH

19. PI 4-P 5-kinase (1-16:1, 2-16:1), nucleus, EC 2.7.1.68
   ATP + 1-phosphatidyl-1D-myo-inositol 4-phosphate (1-16:1, 2-16:1) => ADP + H+ + 1-phosphatidyl-1D-myo-inositol 4,5-bisphosphate (1-16:1, 2-16:1)  (nucleus)
   Genes: A0A0A8L5N0_9SACH

20. PI 4-P 5-kinase (1-18:0, 2-16:1), nucleus, EC 2.7.1.68
   ATP + 1-phosphatidyl-1D-myo-inositol 4-phosphate (1-18:0, 2-16:1) => ADP + H+ + 1-phosphatidyl-1D-myo-inositol 4,5-bisphosphate (1-18:0, 2-16:1)  (nucleus)
   Genes: A0A0A8L5N0_9SACH

21. PI 4-P 5-kinase (1-18:1, 2-16:1), nucleus, EC 2.7.1.68
   ATP + 1-phosphatidyl-1D-myo-inositol 4-phosphate (1-18:1, 2-16:1) => ADP + H+ + 1-phosphatidyl-1D-myo-inositol 4,5-bisphosphate (1-18:1, 2-16:1)  (nucleus)
   Genes: A0A0A8L5N0_9SACH

22. PI 4-P 5-kinase (1-16:0, 2-18:1), nucleus, EC 2.7.1.68
   ATP + 1-phosphatidyl-1D-myo-inositol 4-phosphate (1-16:0, 2-18:1) => ADP + H+ + 1-phosphatidyl-1D-myo-inositol 4,5-bisphosphate (1-16:0, 2-18:1)  (nucleus)
   Genes: A0A0A8L5N0_9SACH

23. PI 4-P 5-kinase (1-16:1, 2-18:1), nucleus, EC 2.7.1.68
   ATP + 1-phosphatidyl-1D-myo-inositol 4-phosphate (1-16:1, 2-18:1) => ADP + H+ + 1-phosphatidyl-1D-myo-inositol 4,5-bisphosphate (1-16:1, 2-18:1)  (nucleus)
   Genes: A0A0A8L5N0_9SACH

24. PI 4-P 5-kinase (1-18:0, 2-18:1), nucleus, EC 2.7.1.68
   ATP + 1-phosphatidyl-1D-myo-inositol 4-phosphate (1-18:0, 2-18:1) => ADP + H+ + 1-phosphatidyl-1D-myo-inositol 4,5-bisphosphate (1-18:0, 2-18:1)  (nucleus)
   Genes: A0A0A8L5N0_9SACH

25. PI 4-P 5-kinase (1-18:1, 2-18:1), nucleus, EC 2.7.1.68
   ATP + 1-phosphatidyl-1D-myo-inositol 4-phosphate (1-18:1, 2-18:1) => ADP + H+ + 1-phosphatidyl-1D-myo-inositol 4,5-bisphosphate (1-18:1, 2-18:1)  (nucleus)
   Genes: A0A0A8L5N0_9SACH

26. 1,3-beta-glucan synthase (arm)
   UDP-D-glucose => pmet_r_0005  (cytoplasm)
   Genes: (A0A0A8LBH3_9SACH and A0A0A8L3X9_9SACH) or (A0A0A8L2F1_9SACH and A0A0A8L3X9_9SACH) or (A0A0A8L4R5_9SACH and A0A0A8L3X9_9SACH) or A0A0A8LBH3_9SACH or A0A0A8L2F1_9SACH or A0A0A8L4R5_9SACH

27. 1,3-beta-glucan synthase (No1)
   pmet_r_0005 [cytoplasm] + 2.0129e-05 prot_A0A0A8L3X9 [cytoplasm] + 2.0129e-05 prot_A0A0A8LBH3 [cytoplasm] => (1->3)-beta-D-glucan [cell envelope] + H+ [cytoplasm] + UDP [cytoplasm]
   Genes: A0A0A8LBH3_9SACH and A0A0A8L3X9_9SACH

28. 1,3-beta-glucan synthase (No2)
   pmet_r_0005 [cytoplasm] + 2.0129e-05 prot_A0A0A8L3X9 [cytoplasm] + 2.0129e-05 prot_A0A0A8L2F1 [cytoplasm] => (1->3)-beta-D-glucan [cell envelope] + H+ [cytoplasm] + UDP [cytoplasm]
   Genes: A0A0A8L2F1_9SACH and A0A0A8L3X9_9SACH

29. 1,3-beta-glucan synthase (No3)
   pmet_r_0005 [cytoplasm] + 2.0129e-05 prot_A0A0A8L3X9 [cytoplasm] + 2.0129e-05 prot_A0A0A8L4R5 [cytoplasm] => (1->3)-beta-D-glucan [cell envelope] + H+ [cytoplasm] + UDP [cytoplasm]
   Genes: A0A0A8L4R5_9SACH and A0A0A8L3X9_9SACH

30. 1,3-beta-glucan synthase (No4)
   pmet_r_0005 [cytoplasm] + 2.0129e-05 prot_A0A0A8LBH3 [cytoplasm] => (1->3)-beta-D-glucan [cell envelope] + H+ [cytoplasm] + UDP [cytoplasm]
   Genes: A0A0A8LBH3_9SACH

31. 1,3-beta-glucan synthase (No5)
   pmet_r_0005 [cytoplasm] + 2.0129e-05 prot_A0A0A8L2F1 [cytoplasm] => (1->3)-beta-D-glucan [cell envelope] + H+ [cytoplasm] + UDP [cytoplasm]
   Genes: A0A0A8L2F1_9SACH

32. 1,3-beta-glucan synthase (No6)
   pmet_r_0005 [cytoplasm] + 2.0129e-05 prot_A0A0A8L4R5 [cytoplasm] => (1->3)-beta-D-glucan [cell envelope] + H+ [cytoplasm] + UDP [cytoplasm]
   Genes: A0A0A8L4R5_9SACH

33. catalase (No1)
   2 hydrogen peroxide + 2.2222e-09 prot_A0A0A8L4D5 => 2 H2O + oxygen  (cytoplasm)
   Genes: A0A0A8L4D5_9SACH

34. catalase (No1)
   2 hydrogen peroxide [peroxisome] + 2.2222e-09 prot_A0A0A8L6D6 [cytoplasm] => 2 H2O [peroxisome] + oxygen [peroxisome]
   Genes: A0A0A8L6D6_9SACH

35. glycerol-3-phosphate dehydrogenase (NAD) (No1)
   dihydroxyacetone phosphate + H+ + NADH + 7.1225e-07 prot_A0A0A8L3Z2 => glycerol 3-phosphate + NAD  (cytoplasm)
   Genes: A0A0A8L3Z2_9SACH

36. glycerol-3-phosphate dehydrogenase (NAD) (No1)
   dihydroxyacetone phosphate [mitochondrion] + H+ [mitochondrion] + NADH [mitochondrion] + 7.1225e-07 prot_A0A0A8L3Z2 [cytoplasm] => glycerol 3-phosphate [mitochondrion] + NAD [mitochondrion]
   Genes: A0A0A8L3Z2_9SACH

Genes: A0A0A8LAC4_9SACH, A0A0A8L6B9_9SACH, A0A0A8L6G1_9SACH, A0A0A8L8J0_9SACH, A0A0A8LCX4_9SACH, A0A0A8L2S1_9SACH, A0A0A8L5N0_9SACH, A0A0A8LBH3_9SACH, A0A0A8L3X9_9SACH, A0A0A8L2F1_9SACH, A0A0A8L4R5_9SACH, A0A0A8L4D5_9SACH, A0A0A8L6D6_9SACH, A0A0A8L3Z2_9SACH

Subsystem: MAPK signaling pathway - yeast